Pathway: Biosynthesis of secondary metabolites - Streptomyces microflavus (part 3 of 3)
KEGG pathway sfi01110
Organism: Streptomyces microflavus (Prokaryotes > Bacteria > Actinomycetota > Streptomyces)
Derived from the reference map by orthology, which does not show that the pathway is active here.

Further reactions:
* Phosphatidylserine <=> Phosphatidylethanolamine. Phosphatidylserine <=> Phosphatidylethanolamine + CO2 (R02055, EC 4.1.1.65). Catalysed by phosphatidylserine decarboxylase: SFUL_6322.
* Phosphatidate <=> CDP-diacylglycerol. CTP + Phosphatidate <=> Diphosphate + CDP-diacylglycerol (R01799, EC 2.7.7.41). Catalysed by phosphatidate cytidylyltransferase: SFUL_5579.
* Phosphatidate <=> 1-Acyl-sn-glycerol 3-phosphate. Phosphatidate + CoA <=> 1-Acyl-sn-glycerol 3-phosphate + Acyl-CoA (R02241, EC 2.3.1.51). Catalysed by 1-acyl-sn-glycerol-3-phosphate acyltransferase: SFUL_1080, SFUL_1308, SFUL_1696, SFUL_780.
* Phosphatidylcholine <=> 1,2-Diacyl-sn-glycerol. Phosphatidylcholine + H2O <=> 1,2-Diacyl-sn-glycerol + Choline phosphate (R01312, EC 3.1.4.3). Catalysed by phospholipase C: SFUL_5357, SFUL_6582.
* 1,2-Diacyl-sn-glycerol <=> Phosphatidate. ATP + 1,2-Diacyl-sn-glycerol <=> ADP + Phosphatidate (R02240, EC 2.7.1.107). Catalysed by diacylglycerol kinase (ATP): SFUL_1149.
* Links Triacylglycerol and 1,2-Diacyl-sn-glycerol. Triacylglycerol + CoA <=> 1,2-Diacyl-sn-glycerol + Acyl-CoA (R02251, EC 2.3.1.20). Catalysed by wax synthase / diacylglycerol O-acyltransferase: SFUL_6709.
* Phosphatidylethanolamine <=> 1,2-Diacyl-sn-glycerol. Phosphatidylethanolamine + H2O <=> 1,2-Diacyl-sn-glycerol + Ethanolamine phosphate (R02052, EC 3.1.4.3). Catalysed by phospholipase C: SFUL_5357, SFUL_6582.
* ADP <=> ATP. ATP + NDP <=> ADP + Nucleoside triphosphate (R00331, EC 2.7.4.6). Catalysed by nucleoside-diphosphate kinase: SFUL_2181.
* L-Ornithine <=> L-Glutamate 5-semialdehyde. L-Ornithine + 2-Oxoglutarate <=> L-Glutamate 5-semialdehyde + L-Glutamate (R00667, EC 2.6.1.13). Catalysed by ornithine--oxo-acid transaminase: SFUL_4631, SFUL_6536.
* L-Glutamate 5-semialdehyde <=> L-Glutamyl 5-phosphate. L-Glutamate 5-semialdehyde + Orthophosphate + NADP+ <=> L-Glutamyl 5-phosphate + NADPH + H+ (R03313, EC 1.2.1.41). Catalysed by glutamate-5-semialdehyde dehydrogenase: SFUL_2147.
* N-Acetyl-L-glutamate 5-semialdehyde <=> N-Acetyl-L-glutamate 5-phosphate. N-Acetyl-L-glutamate 5-semialdehyde + Orthophosphate + NADP+ <=> N-Acetyl-L-glutamate 5-phosphate + NADPH + H+ (R03443, EC 1.2.1.38). Catalysed by N-acetyl-gamma-glutamyl-phosphate reductase: SFUL_1095.
* S-Adenosylmethioninamine + Putrescine <=> Spermidine. S-Adenosylmethioninamine + Putrescine <=> 5'-Methylthioadenosine + Spermidine (R01920, EC 2.5.1.16). Catalysed by spermidine synthase: SFUL_3276.
* sn-Glycerol 3-phosphate <=> Glycerone phosphate. sn-Glycerol 3-phosphate + NAD+ <=> Glycerone phosphate + NADH + H+ (R00842, EC 1.1.1.94). Catalysed by glycerol-3-phosphate dehydrogenase (NAD(P)+): SFUL_5454.
* sn-Glycerol 3-phosphate <=> Glycerone phosphate. sn-Glycerol 3-phosphate + NADP+ <=> Glycerone phosphate + NADPH + H+ (R00844, EC 1.1.1.94). Catalysed by glycerol-3-phosphate dehydrogenase (NAD(P)+): SFUL_5454.
* sn-Glycerol 3-phosphate <=> Glycerone phosphate. sn-Glycerol 3-phosphate + FAD <=> Glycerone phosphate + FADH2 (R00848, EC 1.1.5.3). Catalysed by glycerol-3-phosphate dehydrogenase: SFUL_1178, SFUL_4581.
* D-Ribulose 5-phosphate <=> D-Xylulose 5-phosphate (R01529, EC 5.1.3.1). Catalysed by ribulose-phosphate 3-epimerase: SFUL_980.
* 2-Polyprenyl-6-methoxy-1,4-benzoquinone <=> 2-Polyprenyl-3-methyl-6-methoxy-1,4-benzoquinone. 2-Polyprenyl-6-methoxy-1,4-benzoquinone + S-Adenosyl-L-methionine <=> 2-Polyprenyl-3-methyl-6-methoxy-1,4-benzoquinone + S-Adenosyl-L-homocysteine (R08774). Catalysed by demethylmenaquinone methyltransferase / 2-methoxy-6-polyprenyl-1,4-benzoquinol methylase: SFUL_4360.
* D-Fructose 6-phosphate <=> D-Fructose 1,6-bisphosphate. ATP + D-Fructose 6-phosphate <=> ADP + D-Fructose 1,6-bisphosphate (R00756, EC 2.7.1.11). Catalysed by ATP-dependent phosphofructokinase / diphosphate-dependent phosphofructokinase: SFUL_5229, SFUL_777.
* D-Fructose 1,6-bisphosphate <=> Glycerone phosphate + D-Glyceraldehyde 3-phosphate (R01068, EC 4.1.2.13). Catalysed by fructose-bisphosphate aldolase, class II: SFUL_3272, SFUL_9.
* D-Glyceraldehyde 3-phosphate <=> Glycerone phosphate (R01015, EC 5.3.1.1). Catalysed by triosephosphate isomerase (TIM): SFUL_1503.
* D-Glyceraldehyde 3-phosphate <=> 3-Phospho-D-glyceroyl phosphate. D-Glyceraldehyde 3-phosphate + Orthophosphate + NAD+ <=> 3-Phospho-D-glyceroyl phosphate + NADH + H+ (R01061, EC 1.2.1.12). Catalysed by glyceraldehyde 3-phosphate dehydrogenase (phosphorylating): SFUL_1505, SFUL_154, SFUL_6554.
* D-Glyceraldehyde 3-phosphate + D-Fructose 6-phosphate <=> D-Erythrose 4-phosphate + D-Xylulose 5-phosphate. D-Fructose 6-phosphate + D-Glyceraldehyde 3-phosphate <=> D-Erythrose 4-phosphate + D-Xylulose 5-phosphate (R01067, EC 2.2.1.1). Catalysed by transketolase: SFUL_1491, SFUL_2207, SFUL_6569, SFUL_6570.
* D-Glyceraldehyde 3-phosphate + Sedoheptulose 7-phosphate <=> D-Xylulose 5-phosphate + D-Ribose 5-phosphate. Sedoheptulose 7-phosphate + D-Glyceraldehyde 3-phosphate <=> D-Ribose 5-phosphate + D-Xylulose 5-phosphate (R01641, EC 2.2.1.1). Catalysed by transketolase: SFUL_1491, SFUL_2207, SFUL_6569, SFUL_6570.
* D-Ribose 5-phosphate <=> 5-Phospho-alpha-D-ribose 1-diphosphate. ATP + D-Ribose 5-phosphate <=> AMP + 5-Phospho-alpha-D-ribose 1-diphosphate (R01049, EC 2.7.6.1). Catalysed by ribose-phosphate pyrophosphokinase: SFUL_2748.
* D-Ribose 5-phosphate <=> D-Ribulose 5-phosphate (R01056, EC 5.3.1.6). Catalysed by ribose 5-phosphate isomerase B: SFUL_2199.
* D-Glyceraldehyde 3-phosphate + Sedoheptulose 7-phosphate <=> D-Erythrose 4-phosphate + D-Fructose 6-phosphate. Sedoheptulose 7-phosphate + D-Glyceraldehyde 3-phosphate <=> D-Erythrose 4-phosphate + D-Fructose 6-phosphate (R08575, EC 2.2.1.2). Catalysed by transaldolase: SFUL_1492.
* D-Fructose 6-phosphate <=> D-Fructose 1,6-bisphosphate. D-Fructose 1,6-bisphosphate + H2O <=> D-Fructose 6-phosphate + Orthophosphate (R00762, EC 3.1.3.11). Catalysed by fructose-1,6-bisphosphatase II: SFUL_4844.
* D-Fructose 6-phosphate <=> D-Fructose 1,6-bisphosphate. Diphosphate + D-Fructose 6-phosphate <=> Orthophosphate + D-Fructose 1,6-bisphosphate (R00764, EC 2.7.1.90). Catalysed by ATP-dependent phosphofructokinase / diphosphate-dependent phosphofructokinase: SFUL_5229, SFUL_777.
* NDP-2-amino-4-oxo-2,6-dideoxy-D-galactose <=> NDP-2-amino-2,6-dideoxy-D-galactose (R11433). Catalysed by NDP-hexose 4-ketoreductase: SFUL_4986.
* 2-Oxoadipate <=> Glutaryl-CoA. 2-Oxoadipate + CoA + NAD+ <=> Glutaryl-CoA + CO2 + NADH + H+ (R01933, EC 1.2.1.-). Catalysed by dihydrolipoyl dehydrogenase: SFUL_1749.
* Glutaryl-CoA <=> Crotonoyl-CoA. Glutaryl-CoA + Electron-transferring flavoprotein <=> Crotonoyl-CoA + Reduced electron-transferring flavoprotein + CO2 (R02488, EC 1.3.8.6). Catalysed by glutaryl-CoA dehydrogenase: SFUL_1298.
* Deacetylcephalosporin C <=> Cephalosporin C. Cephalosporin C + H2O <=> Deacetylcephalosporin C + Acetate (R03062, EC 3.1.1.41). Catalysed by cephalosporin-C deacetylase: SFUL_4907.
* Cephalosporin C <=> (7R)-7-(5-Carboxy-5-oxopentanoyl)aminocephalosporinate. Cephalosporin C + H2O + Oxygen <=> (7R)-7-(5-Carboxy-5-oxopentanoyl)aminocephalosporinate + Ammonia + Hydrogen peroxide (R07400, EC 1.4.3.3). Catalysed by D-amino-acid oxidase: SFUL_3187, SFUL_6509.
* 1-Deoxypentalenate <=> Pentalenate. 1-Deoxypentalenate + Reduced ferredoxin + Oxygen <=> Pentalenate + Oxidized ferredoxin + H2O (R10158, EC 1.14.15.11). Catalysed by pentalenic acid synthase: SFUL_245.
* Indole <=> L-Tryptophan. L-Serine + Indole <=> L-Tryptophan + H2O (R00674, EC 4.2.1.20). Catalysed by tryptophan synthase alpha chain: SFUL_1605; tryptophan synthase beta chain: SFUL_1606.
* L-Arginine <=> Urea + L-Ornithine. L-Arginine + H2O <=> L-Ornithine + Urea (R00551, EC 3.5.3.1). Catalysed by arginase: SFUL_6347.
* L-Arginine <=> L-Citrulline. L-Arginine + H2O <=> L-Citrulline + Ammonia (R00552, EC 3.5.3.6). Catalysed by arginine deiminase: SFUL_5886.
* L-Arginine <=> Agmatine. L-Arginine <=> Agmatine + CO2 (R00566, EC 4.1.1.19). Catalysed by arginine decarboxylase: SFUL_6641.
* Agmatine <=> N-Carbamoylputrescine. Agmatine + H2O <=> N-Carbamoylputrescine + Ammonia (R01416, EC 3.5.3.12). Catalysed by agmatine deiminase: SFUL_5385.
* Propanoyl-CoA <=> (S)-Methylmalonyl-CoA. ATP + Propanoyl-CoA + HCO3- <=> ADP + Orthophosphate + (S)-Methylmalonyl-CoA (R01859, EC 6.4.1.3). Catalysed by acetyl-CoA/propionyl-CoA/long-chain acyl-CoA carboxylase, biotin carboxylase, biotin carboxyl carrier protein: SFUL_3998, SFUL_4725; propionyl-CoA/long-chain acyl-CoA carboxylase carboxyl transferase subunit: SFUL_4730; acyl-CoA carboxylase epsilon subunit: SFUL_4729.
* Prephenate <=> 3-(4-Hydroxyphenyl)pyruvate. Prephenate + NAD+ <=> 3-(4-Hydroxyphenyl)pyruvate + CO2 + NADH + H+ (R01728, EC 1.3.1.12). Catalysed by prephenate dehydrogenase: SFUL_1310.
* Demethylphosphinothricin <=> N-Acetyldemethylphosphinothricin. Demethylphosphinothricin + Acetyl-CoA <=> N-Acetyldemethylphosphinothricin + CoA (R08871, EC 2.3.1.183). Catalysed by phosphinothricin acetyltransferase: SFUL_4404.
* N-Acetylphosphinothricin <=> L-Phosphinothricin. Acetyl-CoA + L-Phosphinothricin <=> CoA + N-Acetylphosphinothricin (R08938, EC 2.3.1.183). Catalysed by phosphinothricin acetyltransferase: SFUL_4404.
* Isocitrate <=> Oxalosuccinate. Isocitrate + NADP+ <=> Oxalosuccinate + NADPH + H+ (R01899, EC 1.1.1.42). Catalysed by isocitrate dehydrogenase: SFUL_6256.
* Oxalosuccinate <=> 2-Oxoglutarate. Oxalosuccinate <=> 2-Oxoglutarate + CO2 (R00268, EC 1.1.1.42). Catalysed by isocitrate dehydrogenase: SFUL_6256.
* (S)-Malate <=> Fumarate. (S)-Malate <=> Fumarate + H2O (R01082, EC 4.2.1.2). Catalysed by fumarate hydratase, class I: SFUL_4841; fumarate hydratase, class II: SFUL_4838.
* D-Glucose 1-phosphate <=> alpha-D-Glucose 6-phosphate (R00959, EC 5.4.2.2). Catalysed by phosphoglucomutase: SFUL_398.
* alpha-D-Glucose 6-phosphate <=> beta-D-Glucose 6-phosphate (R02739, EC 5.3.1.9). Catalysed by glucose-6-phosphate isomerase: SFUL_1500.
* beta-D-Glucose 6-phosphate <=> D-Glucono-1,5-lactone 6-phosphate. beta-D-Glucose 6-phosphate + NADP+ <=> D-Glucono-1,5-lactone 6-phosphate + NADPH + H+ (R02736, EC 1.1.1.363, 1.1.1.49). Catalysed by glucose-6-phosphate 1-dehydrogenase: SFUL_1493.
* D-Glucono-1,5-lactone 6-phosphate <=> 6-Phospho-D-gluconate. D-Glucono-1,5-lactone 6-phosphate + H2O <=> 6-Phospho-D-gluconate (R02035, EC 3.1.1.31). Catalysed by 6-phosphogluconolactonase: SFUL_1495; 6-phosphogluconolactonase: SFUL_6166.
* 6-Phospho-D-gluconate <=> D-Ribulose 5-phosphate. 6-Phospho-D-gluconate + NADP+ <=> D-Ribulose 5-phosphate + CO2 + NADPH + H+ (R01528, EC 1.1.1.44). Catalysed by 6-phosphogluconate dehydrogenase: SFUL_3558, SFUL_6674.
* 6-Phospho-D-gluconate <=> D-Ribulose 5-phosphate. 6-Phospho-D-gluconate + NAD+ <=> D-Ribulose 5-phosphate + CO2 + NADH + H+ (R10221, EC 1.1.1.343). Catalysed by 6-phosphogluconate dehydrogenase: SFUL_3558, SFUL_6674.
* beta-D-Glucose 6-phosphate <=> D-Glucono-1,5-lactone 6-phosphate. beta-D-Glucose 6-phosphate + NAD+ <=> D-Glucono-1,5-lactone 6-phosphate + NADH + H+ (R10907, EC 1.1.1.363). Catalysed by glucose-6-phosphate 1-dehydrogenase: SFUL_1493.
* alpha-D-Glucose 6-phosphate <=> beta-D-Fructose 6-phosphate (R02740, EC 5.3.1.9). Catalysed by glucose-6-phosphate isomerase: SFUL_1500.
* alpha-D-Glucose 6-phosphate <=> D-Fructose 6-phosphate (R13199, EC 5.3.1.9). Catalysed by glucose-6-phosphate isomerase: SFUL_1500.
* D-Glucose 1-phosphate <=> D-Glucose 6-phosphate (R08639, EC 5.4.2.2). Catalysed by phosphoglucomutase: SFUL_398.
* D-Glucose 6-phosphate <=> D-Glucose. ATP + D-Glucose <=> ADP + D-Glucose 6-phosphate (R00299, EC 2.7.1.2). Catalysed by glucokinase: SFUL_1700, SFUL_4087, SFUL_605, SFUL_6210.
* D-Gluconic acid <=> 6-Phospho-D-gluconate. ATP + D-Gluconic acid <=> ADP + 6-Phospho-D-gluconate (R01737, EC 2.7.1.12). Catalysed by gluconokinase: SFUL_1202.
* D-Glucose 6-phosphate <=> D-Fructose 6-phosphate (R00771, EC 5.3.1.9). Catalysed by glucose-6-phosphate isomerase: SFUL_1500.
* D-Glucose 6-phosphate <=> 1D-myo-Inositol 3-phosphate (R07324, EC 5.5.1.4). Catalysed by myo-inositol-1-phosphate synthase: SFUL_3578, SFUL_6383.
* 1D-myo-Inositol 3-phosphate <=> myo-Inositol. 1D-myo-Inositol 3-phosphate + H2O <=> myo-Inositol + Orthophosphate (R01187, EC 3.1.3.25). Catalysed by myo-inositol-1(or 4)-monophosphatase: SFUL_5766, SFUL_6026.
* myo-Inositol <=> 2,4,6/3,5-Pentahydroxycyclohexanone. myo-Inositol + NAD+ <=> 2,4,6/3,5-Pentahydroxycyclohexanone + NADH + H+ (R01183, EC 1.1.1.18). Catalysed by myo-inositol 2-dehydrogenase / D-chiro-inositol 1-dehydrogenase: SFUL_6205.
* Starch <=> D-Glucose 1-phosphate. Starch + Orthophosphate <=> Amylose + D-Glucose 1-phosphate (R02111, EC 2.4.1.1). Catalysed by glycogen phosphorylase: SFUL_5239; 4-alpha-glucanotransferase: SFUL_2229.
* Starch <=> Maltose + Dextrin. Starch <=> Dextrin + Maltose (R02112, EC 3.2.1.1). Catalysed by alpha-amylase: SFUL_1791; maltose alpha-D-glucosyltransferase / alpha-amylase: SFUL_5237.
* Maltodextrin <=> Maltose. Maltodextrin + H2O <=> Maltose (R11262, EC 3.2.1.1). Catalysed by alpha-amylase: SFUL_1791; maltose alpha-D-glucosyltransferase / alpha-amylase: SFUL_5237.
* L-Homoserine <=> O-Succinyl-L-homoserine. Succinyl-CoA + L-Homoserine <=> CoA + O-Succinyl-L-homoserine (R01777, EC 2.3.1.46). Catalysed by homoserine O-acetyltransferase/O-succinyltransferase: SFUL_495.
* O-Succinyl-L-homoserine <=> Succinate + L-Cystathionine. O-Succinyl-L-homoserine + L-Cysteine <=> L-Cystathionine + Succinate (R03260, EC 2.5.1.48). Catalysed by cystathionine gamma-synthase: SFUL_4752.
* Succinate <=> Succinyl-CoA. ATP + Succinate + CoA <=> ADP + Orthophosphate + Succinyl-CoA (R00405, EC 6.2.1.5). Catalysed by succinyl-CoA synthetase alpha subunit: SFUL_4611; succinyl-CoA synthetase beta subunit: SFUL_4610.
* Succinate <=> Fumarate. Quinone + Succinate <=> Hydroquinone + Fumarate (R02164, EC 1.3.5.1). Catalysed by succinate dehydrogenase flavoprotein subunit: SFUL_4647, SFUL_6734; succinate dehydrogenase iron-sulfur subunit: SFUL_4646, SFUL_6735; succinate dehydrogenase cytochrome b subunit: SFUL_4649, SFUL_6733; succinate dehydrogenase membrane anchor subunit: SFUL_4648.
* L-Threonine <=> Glycine. L-Threonine <=> Glycine + Acetaldehyde (R00751, EC 4.1.2.48). Catalysed by threonine aldolase: SFUL_617.
* L-Threonine <=> 2-Oxobutanoate. L-Threonine <=> 2-Oxobutanoate + Ammonia (R00996, EC 4.3.1.19). Catalysed by threonine dehydratase: SFUL_4763.
* dTDP-3-amino-2,3,6-trideoxy-4-keto-D-glucose <=> dTDP-3-amino-2,3,6-trideoxy-C-methyl-D-erythro-hexopyranos-4-ulose. dTDP-3-amino-2,3,6-trideoxy-4-keto-D-glucose + S-Adenosyl-L-methionine <=> dTDP-3-amino-2,3,6-trideoxy-C-methyl-D-erythro-hexopyranos-4-ulose + S-Adenosyl-L-homocysteine (R06627). Catalysed by methylation protein EvaC: SFUL_5278.
* gamma-Carotene <=> Chlorobactene. gamma-Carotene + 2 Acceptor <=> Chlorobactene + 2 Reduced acceptor (R07541, EC 1.3.99.39). Catalysed by carotenoid phi-ring synthase / carotenoid chi-ring synthase: SFUL_35.
* Penicillin <=> 6-Aminopenicillanate. Penicillin + H2O <=> Carboxylate + 6-Aminopenicillanate (R02170, EC 3.5.1.11). Catalysed by penicillin G amidase: SFUL_2837, SFUL_2896.
* Penicillin <=> Penicilloic acid. Penicillin + H2O <=> Penicilloic acid (R06363, EC 3.5.2.6). Catalysed by beta-lactamase class A: SFUL_2, SFUL_4.
* Fe-coproporphyrin III <=> Coproporphyrin III. Fe-coproporphyrin III + 2 H+ <=> Coproporphyrin III + Fe2+ (R11329, EC 4.99.1.9). Catalysed by protoporphyrin/coproporphyrin ferrochelatase: SFUL_5765.
* Aminofructose 6-phosphate <=> Iminoerythrose 4-phosphate. Aminofructose 6-phosphate + D-Ribose 5-phosphate <=> Iminoerythrose 4-phosphate + Sedoheptulose 7-phosphate (R06590, EC 2.2.1.1). Catalysed by transketolase: SFUL_1491, SFUL_2207, SFUL_6569, SFUL_6570.
* AMP <=> ADP. ATP + AMP <=> 2 ADP (R00127, EC 2.7.4.3). Catalysed by adenylate kinase: SFUL_4509.
* IMP <=> 1-(5'-Phosphoribosyl)-5-formamido-4-imidazolecarboxamide. IMP + H2O <=> 1-(5'-Phosphoribosyl)-5-formamido-4-imidazolecarboxamide (R01127, EC 3.5.4.10). Catalysed by phosphoribosylaminoimidazolecarboxamide formyltransferase / IMP cyclohydrolase: SFUL_4616.
* IMP <=> Xanthosine 5'-phosphate. IMP + NAD+ + H2O <=> Xanthosine 5'-phosphate + NADH + H+ (R01130, EC 1.1.1.205). Catalysed by IMP dehydrogenase: SFUL_4577, SFUL_4578.
* Xanthosine 5'-phosphate <=> Xanthine. Xanthosine 5'-phosphate + Diphosphate <=> Xanthine + 5-Phospho-alpha-D-ribose 1-diphosphate (R02142, EC 2.4.2.8). Catalysed by hypoxanthine phosphoribosyltransferase: SFUL_3068.
* Xanthosine 5'-phosphate <=> Xanthosine. Xanthosine 5'-phosphate + H2O <=> Xanthosine + Orthophosphate (R02719, EC 3.1.3.5). Catalysed by 5'-nucleotidase: SFUL_3928; 5'-nucleotidase: SFUL_2435.
* Xanthosine <=> Xanthine. Xanthosine + Orthophosphate <=> Xanthine + alpha-D-Ribose 1-phosphate (R02297, EC 2.4.2.1). Catalysed by purine-nucleoside phosphorylase: SFUL_4720.
* Sulfate <=> Adenylyl sulfate. ATP + Sulfate <=> Diphosphate + Adenylyl sulfate (R00529, EC 2.7.7.4). Catalysed by sulfate adenylyltransferase subunit 1: SFUL_6070; sulfate adenylyltransferase subunit 2: SFUL_6071.
* L-Asparagine <=> L-Aspartate. ATP + L-Aspartate + L-Glutamine + H2O <=> AMP + Diphosphate + L-Asparagine + L-Glutamate (R00578, EC 6.3.5.4). Catalysed by asparagine synthase (glutamine-hydrolysing): SFUL_3328, SFUL_4099, SFUL_6228.
* Ethanol <=> Acetaldehyde. Ethanol + NADP+ <=> Acetaldehyde + NADPH + H+ (R00746, EC 1.1.1.2). Catalysed by alcohol dehydrogenase (NADP+): SFUL_267.
* Ethanol <=> Acetaldehyde. Ethanol + NAD+ <=> Acetaldehyde + NADH + H+ (R00754, EC 1.1.1.1). Catalysed by S-(hydroxymethyl)glutathione dehydrogenase / alcohol dehydrogenase: SFUL_1238, SFUL_1884; alcohol dehydrogenase, propanol-preferring: SFUL_488.
* 5-Phosphoribosylamine <=> 5-Phospho-alpha-D-ribose 1-diphosphate. 5-Phosphoribosylamine + Diphosphate + L-Glutamate <=> L-Glutamine + 5-Phospho-alpha-D-ribose 1-diphosphate + H2O (R01072, EC 2.4.2.14). Catalysed by amidophosphoribosyltransferase: SFUL_3852.
* L-Leucine <=> 4-Methyl-2-oxopentanoate. L-Leucine + 2-Oxoglutarate <=> 4-Methyl-2-oxopentanoate + L-Glutamate (R01090, EC 2.6.1.42). Catalysed by branched-chain amino acid aminotransferase: SFUL_1056, SFUL_5384.
* Butanoyl-CoA <=> Crotonoyl-CoA. Butanoyl-CoA + FAD <=> FADH2 + Crotonoyl-CoA (R01175, EC 1.3.3.6, 1.3.8.7). Catalysed by acyl-CoA oxidase: SFUL_2327, SFUL_504, SFUL_531, SFUL_736; acyl-CoA dehydrogenase: SFUL_1214, SFUL_5895, SFUL_686.
* alpha-D-Glucose <=> beta-D-Glucose (R01602, EC 5.1.3.3). Catalysed by aldose 1-epimerase: SFUL_1976, SFUL_3274, SFUL_535.
* beta-D-Glucose <=> beta-D-Glucose 6-phosphate. ATP + beta-D-Glucose <=> ADP + beta-D-Glucose 6-phosphate (R01600, EC 2.7.1.2). Catalysed by glucokinase: SFUL_1700, SFUL_4087, SFUL_605, SFUL_6210.
* beta-D-Glucose <=> beta-D-Glucose 6-phosphate. Polyphosphate + beta-D-Glucose <=> Polyphosphate + beta-D-Glucose 6-phosphate (R02187, EC 2.7.1.63). Catalysed by polyphosphate glucokinase: SFUL_4851.
* Apo-[acyl-carrier protein] <=> Acyl-carrier protein. CoA + Apo-[acyl-carrier protein] <=> Adenosine 3',5'-bisphosphate + Acyl-carrier protein (R01625, EC 2.7.8.7). Catalysed by holo-[acyl-carrier protein] synthase: SFUL_3112, SFUL_4544; enterobactin synthetase component D / holo-[acyl-carrier protein] synthase: SFUL_6774.
* alpha-D-Glucose <=> alpha-D-Glucose 6-phosphate. ATP + alpha-D-Glucose <=> ADP + alpha-D-Glucose 6-phosphate (R01786, EC 2.7.1.2). Catalysed by glucokinase: SFUL_1700, SFUL_4087, SFUL_605, SFUL_6210.
* (S)-3-Hydroxybutanoyl-CoA <=> Acetoacetyl-CoA. (S)-3-Hydroxybutanoyl-CoA + NAD+ <=> Acetoacetyl-CoA + NADH + H+ (R01975, EC 1.1.1.35). Catalysed by 3-hydroxyacyl-CoA dehydrogenase / enoyl-CoA hydratase / 3-hydroxybutyryl-CoA epimerase: SFUL_6502.
* alpha-D-Glucose <=> alpha-D-Glucose 6-phosphate. Polyphosphate + alpha-D-Glucose <=> Polyphosphate + alpha-D-Glucose 6-phosphate (R02189, EC 2.7.1.63). Catalysed by polyphosphate glucokinase: SFUL_4851.
* N-Acetylornithine <=> N-Acetyl-L-glutamate 5-semialdehyde. N-Acetylornithine + 2-Oxoglutarate <=> N-Acetyl-L-glutamate 5-semialdehyde + L-Glutamate (R02283, EC 2.6.1.11). Catalysed by acetylornithine/N-succinyldiaminopimelate aminotransferase: SFUL_1092.
* Prunasin <=> Mandelonitrile. Prunasin + H2O <=> Mandelonitrile + D-Glucose (R02558, EC 3.2.1.21). Catalysed by beta-glucosidase: SFUL_102, SFUL_1977, SFUL_4202, SFUL_5395; beta-glucosidase: SFUL_2392, SFUL_4112, SFUL_4903, SFUL_5394, SFUL_6040, SFUL_6685.
* Long-chain alcohol <=> Wax ester. Long-chain acyl-CoA + Long-chain alcohol <=> CoA + Wax ester (R13459, EC 2.3.1.75). Catalysed by wax synthase / diacylglycerol O-acyltransferase: SFUL_6709.
* Prunasin <=> Amygdalin. Prunasin + D-Glucose <=> Amygdalin + H2O (R02985, EC 3.2.1.21). Catalysed by beta-glucosidase: SFUL_102, SFUL_1977, SFUL_4202, SFUL_5395; beta-glucosidase: SFUL_2392, SFUL_4112, SFUL_4903, SFUL_5394, SFUL_6040, SFUL_6685.
* (S)-3-Hydroxybutanoyl-CoA <=> Crotonoyl-CoA. (S)-3-Hydroxybutanoyl-CoA <=> Crotonoyl-CoA + H2O (R03026, EC 4.2.1.17). Catalysed by enoyl-CoA hydratase: SFUL_5253, SFUL_6262; 3-hydroxyacyl-CoA dehydrogenase / enoyl-CoA hydratase / 3-hydroxybutyryl-CoA epimerase: SFUL_6502.
* (S)-2-Methylbutanoyl-CoA <=> 2-Methylbut-2-enoyl-CoA. (S)-2-Methylbutanoyl-CoA + Acceptor <=> 2-Methylbut-2-enoyl-CoA + Reduced acceptor (R03172, EC 1.3.8.5, 1.3.8.7). Catalysed by acyl-CoA dehydrogenase: SFUL_1214, SFUL_5895, SFUL_686; short-chain 2-methylacyl-CoA dehydrogenase: SFUL_2370.
* Links (S)-2-Methylbutanoyl-CoA and CoA. (S)-2-Methylbutanoyl-CoA + Enzyme N6-(dihydrolipoyl)lysine <=> CoA + [Dihydrolipoyllysine-residue (2-methylpropanoyl)transferase] S-(2-methylbutanoyl)dihydrolipoyllysine (R03174, EC 2.3.1.168). Catalysed by 2-oxoisovalerate dehydrogenase E2 component (dihydrolipoyl transacylase): SFUL_3473, SFUL_3490.
* 5-Phosphoribosylamine <=> 5'-Phosphoribosylglycinamide. ATP + 5-Phosphoribosylamine + Glycine <=> ADP + Orthophosphate + 5'-Phosphoribosylglycinamide (R04144, EC 6.3.4.13). Catalysed by phosphoribosylamine---glycine ligase: SFUL_3833.
* 5'-Phosphoribosylglycinamide <=> 5'-Phosphoribosyl-N-formylglycinamide. 10-Formyltetrahydrofolate + 5'-Phosphoribosylglycinamide <=> Tetrahydrofolate + 5'-Phosphoribosyl-N-formylglycinamide (R04325, EC 2.1.2.2). Catalysed by phosphoribosylglycinamide formyltransferase 1: SFUL_4615.
* 5'-Phosphoribosyl-N-formylglycinamide <=> 2-(Formamido)-N1-(5'-phosphoribosyl)acetamidine. ATP + 5'-Phosphoribosyl-N-formylglycinamide + L-Glutamine + H2O <=> ADP + Orthophosphate + 2-(Formamido)-N1-(5'-phosphoribosyl)acetamidine + L-Glutamate (R04463, EC 6.3.5.3). Catalysed by phosphoribosylformylglycinamidine synthase subunit PurS: SFUL_3845; phosphoribosylformylglycinamidine synthase subunit PurQ / glutaminase: SFUL_3846; phosphoribosylformylglycinamidine synthase subunit PurL: SFUL_3847.
* 2-(Formamido)-N1-(5'-phosphoribosyl)acetamidine <=> Aminoimidazole ribotide. ATP + 2-(Formamido)-N1-(5'-phosphoribosyl)acetamidine <=> ADP + Orthophosphate + Aminoimidazole ribotide (R04208, EC 6.3.3.1). Catalysed by phosphoribosylformylglycinamidine cyclo-ligase: SFUL_3853.
* Aminoimidazole ribotide <=> 5-Carboxyamino-1-(5-phospho-D-ribosyl)imidazole. ATP + Aminoimidazole ribotide + HCO3- <=> ADP + Orthophosphate + 5-Carboxyamino-1-(5-phospho-D-ribosyl)imidazole (R07404, EC 6.3.4.18). Catalysed by 5-(carboxyamino)imidazole ribonucleotide synthase: SFUL_2659.
* 5-Carboxyamino-1-(5-phospho-D-ribosyl)imidazole <=> 1-(5-Phospho-D-ribosyl)-5-amino-4-imidazolecarboxylate (R07405, EC 5.4.99.18). Catalysed by 5-(carboxyamino)imidazole ribonucleotide mutase: SFUL_2658.
* 1-(5-Phospho-D-ribosyl)-5-amino-4-imidazolecarboxylate <=> 1-(5'-Phosphoribosyl)-5-amino-4-(N-succinocarboxamide)-imidazole. ATP + 1-(5-Phospho-D-ribosyl)-5-amino-4-imidazolecarboxylate + L-Aspartate <=> ADP + Orthophosphate + 1-(5'-Phosphoribosyl)-5-amino-4-(N-succinocarboxamide)-imidazole (R04591, EC 6.3.2.6). Catalysed by phosphoribosylaminoimidazole-succinocarboxamide synthase: SFUL_3836.
* 1-(5'-Phosphoribosyl)-5-amino-4-(N-succinocarboxamide)-imidazole <=> 1-(5'-Phosphoribosyl)-5-amino-4-imidazolecarboxamide. 1-(5'-Phosphoribosyl)-5-amino-4-(N-succinocarboxamide)-imidazole <=> Fumarate + 1-(5'-Phosphoribosyl)-5-amino-4-imidazolecarboxamide (R04559, EC 4.3.2.2). Catalysed by adenylosuccinate lyase: SFUL_812.
* 1-(5'-Phosphoribosyl)-5-amino-4-imidazolecarboxamide <=> 1-(5'-Phosphoribosyl)-5-formamido-4-imidazolecarboxamide. 10-Formyltetrahydrofolate + 1-(5'-Phosphoribosyl)-5-amino-4-imidazolecarboxamide <=> Tetrahydrofolate + 1-(5'-Phosphoribosyl)-5-formamido-4-imidazolecarboxamide (R04560, EC 2.1.2.3). Catalysed by phosphoribosylaminoimidazolecarboxamide formyltransferase / IMP cyclohydrolase: SFUL_4616.
* (2S,3S)-3-Hydroxy-2-methylbutanoyl-CoA <=> 2-Methylacetoacetyl-CoA. (2S,3S)-3-Hydroxy-2-methylbutanoyl-CoA + NAD+ <=> 2-Methylacetoacetyl-CoA + NADH + H+ (R04203, EC 1.1.1.35). Catalysed by 3-hydroxyacyl-CoA dehydrogenase / enoyl-CoA hydratase / 3-hydroxybutyryl-CoA epimerase: SFUL_6502.
* (2S,3S)-3-Hydroxy-2-methylbutanoyl-CoA <=> 2-Methylbut-2-enoyl-CoA. (2S,3S)-3-Hydroxy-2-methylbutanoyl-CoA <=> 2-Methylbut-2-enoyl-CoA + H2O (R04204, EC 4.2.1.17). Catalysed by enoyl-CoA hydratase: SFUL_5253, SFUL_6262; 3-hydroxyacyl-CoA dehydrogenase / enoyl-CoA hydratase / 3-hydroxybutyryl-CoA epimerase: SFUL_6502.
* 2-Octaprenyl-6-methoxy-1,4-benzoquinone <=> 2-Octaprenyl-3-methyl-6-methoxy-1,4-benzoquinone. 2-Octaprenyl-6-methoxy-1,4-benzoquinone + S-Adenosyl-L-methionine <=> 2-Octaprenyl-3-methyl-6-methoxy-1,4-benzoquinone + S-Adenosyl-L-homocysteine (R04990). Catalysed by demethylmenaquinone methyltransferase / 2-methoxy-6-polyprenyl-1,4-benzoquinol methylase: SFUL_4360.
* Tetrangomycin <=> Rabelomycin (R06656). Catalysed by bifunctional oxygenase/reductase: SFUL_4007.
* Diplopterol <=> Squalene. Squalene + H2O <=> Diplopterol (R07323, EC 4.2.1.129). Catalysed by squalene-hopene/tetraprenyl-beta-curcumene cyclase: SFUL_6533.
* Butanoyl-CoA <=> Crotonoyl-CoA. Butanoyl-CoA + NADP+ <=> Crotonoyl-CoA + NADPH + H+ (R09738, EC 1.3.1.86). Catalysed by crotonyl-CoA reductase: SFUL_6327.
* dTDP-6-deoxy-beta-L-talose <=> dTDP-L-rhamnose (R10279, EC 5.1.3.25). Catalysed by dTDP-L-rhamnose 4-epimerase: SFUL_3396.
* Very-long-chain acyl-CoA <=> Very-long-chain alpha-carboxyacyl-CoA. ATP + Very-long-chain acyl-CoA + HCO3- <=> ADP + Orthophosphate + Very-long-chain alpha-carboxyacyl-CoA (R13256, EC 6.4.1.-). Catalysed by acetyl-CoA/propionyl-CoA/long-chain acyl-CoA carboxylase, biotin carboxylase, biotin carboxyl carrier protein: SFUL_3998, SFUL_4725; propionyl-CoA/long-chain acyl-CoA carboxylase carboxyl transferase subunit: SFUL_4730; acyl-CoA carboxylase epsilon subunit: SFUL_4729.
* Bilirubin <=> Biliverdin. Bilirubin + Oxidised coenzyme F420-(gamma-Glu)n <=> Biliverdin + Reduced coenzyme F420-(gamma-Glu)n (R12481, EC 1.3.98.-). Catalysed by F420H(2)-dependent biliverdin reductase: SFUL_3282.
* Links Very-long-chain acyl-[acyl-carrier protein] and Very-long-chain trans-2-enoyl-[acyl-carrier protein]. Very-long-chain acyl-[acyl-carrier protein] + NAD+ <=> Very-long-chain trans-2-enoyl-[acyl-carrier protein] + NADH + H+ (R13265, EC 1.3.1.118). Catalysed by meromycolic acid enoyl-[acyl-carrier protein] reductase: SFUL_1387.
* UDP-glucose <=> D-Glucose 1-phosphate. UTP + D-Glucose 1-phosphate <=> Diphosphate + UDP-glucose (R00289, EC 2.7.7.9). Catalysed by UTP--glucose-1-phosphate uridylyltransferase: SFUL_2835.
* D-Fructose <=> D-Fructose 6-phosphate. ATP + D-Fructose <=> ADP + D-Fructose 6-phosphate (R00760, EC 2.7.1.4). Catalysed by fructokinase: SFUL_507.
* Sucrose <=> D-Fructose. Sucrose + H2O <=> D-Fructose + D-Glucose (R00801, EC 3.2.1.20). Catalysed by alpha-glucosidase: SFUL_1793, SFUL_282, SFUL_916.
* UDP-glucose <=> alpha,alpha'-Trehalose 6-phosphate. UDP-glucose + alpha-D-Glucose 6-phosphate <=> UDP + alpha,alpha'-Trehalose 6-phosphate (R02737, EC 2.4.1.15). Catalysed by trehalose 6-phosphate synthase: SFUL_4091.
* alpha,alpha'-Trehalose 6-phosphate <=> alpha,alpha-Trehalose. alpha,alpha'-Trehalose 6-phosphate + H2O <=> alpha,alpha-Trehalose + Orthophosphate (R02778, EC 3.1.3.12). Catalysed by trehalose 6-phosphate phosphatase: SFUL_4090.
* (S)-3-Methyl-2-oxopentanoic acid + Enzyme N6-(lipoyl)lysine <=> [Dihydrolipoyllysine-residue (2-methylpropanoyl)transferase] S-(2-methylbutanoyl)dihydrolipoyllysine + CO2 (R04225, EC 1.2.4.4). Catalysed by 2-oxoisovalerate dehydrogenase E1 component subunit alpha: SFUL_3475, SFUL_3492; 2-oxoisovalerate dehydrogenase E1 component subunit beta: SFUL_3474, SFUL_3491.
* Prephytoene diphosphate <=> all-trans-Phytoene + Diphosphate (R07270, EC 2.5.1.32). Catalysed by 15-cis-phytoene synthase: SFUL_33, SFUL_6530.
* Enzyme N6-(dihydrolipoyl)lysine + NAD+ <=> Enzyme N6-(lipoyl)lysine + NADH + H+ (R07618, EC 1.8.1.4). Catalysed by dihydrolipoyl dehydrogenase: SFUL_1749.
* Long-chain acyl-[acyl-carrier protein] + NAD+ <=> Long-chain trans-2-enoyl-[acyl-carrier protein] + NADH + H+ (R13261, EC 1.3.1.118). Catalysed by meromycolic acid enoyl-[acyl-carrier protein] reductase: SFUL_1387.

Other genes on the map:
* SFUL_2035: Pyruvate phosphate dikinase [K01006; EC 2.7.9.1]
* SFUL_3352: Aspartate/glutamate/uridylate kinase [K05828; EC 2.7.2.17, 2.7.2.19]
* SFUL_3351: N-acetyl-gamma-glutamyl-phosphate reductase 1 [K05829; EC 1.2.1.103, 1.2.1.106]
* SFUL_435: L-lysine 6-monooxygenase (NADPH) [K10531; EC 1.14.13.195, 1.14.13.196]
* SFUL_3364: Putative hydrolase [K12251; EC 3.5.1.53]

Modules complete in this genome:
* Valine/isoleucine biosynthesis, pyruvate => valine / 2-oxobutanoate => isoleucine (M00019)
* Riboflavin biosynthesis, plants and bacteria, GTP => riboflavin/FMN/FAD (M00125)
* C10-C20 isoprenoid biosynthesis, bacteria (M00364)
* C10-C20 isoprenoid biosynthesis, archaea (M00365)
* Histidine biosynthesis, PRPP => histidine (M00026)
* Glyoxylate cycle (M00012)
* Threonine biosynthesis, aspartate => homoserine => threonine (M00018)
* Heme biosynthesis, plants and bacteria, glutamate => heme (M00121)
* C5 isoprenoid biosynthesis, non-mevalonate pathway (M00096)
* Lycopene biosynthesis, geranylgeranyl-PP => lycopene (M00097)
* Leucine biosynthesis, 2-oxoisovalerate => 2-oxoisocaproate (M00432)
* Siroheme biosynthesis, glutamyl-tRNA => siroheme (M00846)
* Ornithine-ammonia cycle (M00978)
